cholesterol biosynthesis (plants, early side-chain reductase) in an organism or community that the file does not name
Subsystem of Mada85 (Talon-Jost/SynCom), a genome-scale metabolic model of an organism or community that the file does not name. It holds 12 reactions and 2 genes.

- H+ + NADPH + Desmosterol -> NADP + Cholesterol in the cytosol. cholesterol:NADP+ Delta24-oxidoreductase (EC 1.3.1.72), encoded by gnl_DSMZ_unitig_0_quiver_consensus_3192509_3191220. KEGG R01457; MetaNetX MNXR107005.
- H+ + NADPH + Lanosterol -> NADP + 24,25-Dihydrolanosterol in the cytosol. lanosterol delta24-reductase (EC 1.3.1.72), encoded by gnl_DSMZ_unitig_0_quiver_consensus_3192509_3191220. KEGG R03689; MetaNetX MNXR108343.
- NADP + Zymostenol -> H+ + NADPH + Zymosterol in the cytosol. rxn03007 (EC 1.3.1.72), encoded by gnl_DSMZ_unitig_0_quiver_consensus_3192509_3191220. KEGG R07498; MetaNetX MNXR105284.
- H+ + NADPH + 5alpha-Cholesta-7,24-dien-3beta-ol -> NADP + Lathosterol in the cytosol. lanosterol D24-reductase (EC 1.3.1.72), encoded by gnl_DSMZ_unitig_0_quiver_consensus_3192509_3191220. KEGG R05703; MetaNetX MNXR109773.
- H+ + O2 + NADH + Lathosterol -> 2 H2O + NAD + Provitamin D3 in the cytosol. 5alpha-cholest-7-en-3beta-ol, NADH:oxygen 5-oxidoreductase (EC 1.14.19.20, 1.14.21.6), encoded by gnl_DSMZ_unitig_0_quiver_consensus_1509648_1508572.
- H+ + O2 + NADPH + Lathosterol -> 2 H2O + NADP + Provitamin D3 in the cytosol. 5alpha-cholest-7-en-3beta-ol, NADPH:oxygen 5-oxidoreductase (EC 1.14.19.20, 1.14.21.6), encoded by gnl_DSMZ_unitig_0_quiver_consensus_1509648_1508572.
- H+ + NADPH + Isofucosterol -> NADP + Sitosterol in the cytosol. rxn07319 (EC 1.3.1.72), encoded by gnl_DSMZ_unitig_0_quiver_consensus_3192509_3191220. KEGG R07488; MetaNetX MNXR111116.
- H+ + NADPH + 24-Methylenecholesterol -> NADP + Campesterol in the cytosol. rxn07324 (EC 1.3.1.72), encoded by gnl_DSMZ_unitig_0_quiver_consensus_3192509_3191220. MetaNetX MNXR111121.
- NADP + Episterol <-> NADPH + 5,7,24(28)-Ergostatrienol in the cytosol. 5alpha-cholest-7-en-3beta-ol, NAD(P)H:oxygen 5-oxidoreductase (EC 1.14.19.20, 1.14.21.6), encoded by gnl_DSMZ_unitig_0_quiver_consensus_1509648_1508572.
- H+ + NADPH + 14-Demethyllanosterol -> NADP + 4,4-Dimethyl-5alpha-cholesta-8-en-3beta-ol in the cytosol. rxn11681 (EC 1.3.1.72), encoded by gnl_DSMZ_unitig_0_quiver_consensus_3192509_3191220. KEGG R07499; MetaNetX MNXR111125.
- H+ + NADPH + 7-Dehydrodesmosterol -> NADP + Provitamin D3 in the cytosol. rxn11682 (EC 1.3.1.72), encoded by gnl_DSMZ_unitig_0_quiver_consensus_3192509_3191220. KEGG R07507; MetaNetX MNXR111128.
- NADP + Episterol <-> H+ + NADPH + 5-Dehydroepisterol in the cytosol. 5alpha-cholest-7-en-3beta-ol, NAD(P)H:oxygen 5-oxidoreductase (EC 1.14.19.20, 1.14.21.6), encoded by gnl_DSMZ_unitig_0_quiver_consensus_1509648_1508572.

Genes: gnl_DSMZ_unitig_0_quiver_consensus_3192509_3191220, gnl_DSMZ_unitig_0_quiver_consensus_1509648_1508572